Transport in Lacticaseibacillus casei (part 1 of 2)
Subsystem of Lactobacillus casei strain HZ-1 (Tjmoutinho/Lactobacillus), a genome-scale metabolic model of Lacticaseibacillus casei. It holds 112 reactions and 111 genes.
The model file names no subsystems; reactions are grouped by the subsystem or pathway that their identifiers have in BiGG, VMH, KEGG or MetaCyc, so a group may be only a fragment of its pathway.

- 2 H+ [cytosol] + H2 [cytosol] + Ubiquinone-8 [cytosol] -> 2 H+ [extracellular] + Ubiquinol-8 [cytosol]. hydrogenase (ubiquinone-8: 2 protons) (EC 1.18.99.1), encoded by 1582__SBML_DOTYSBML_DOT__peg_._1137 or 1582__SBML_DOTYSBML_DOT__peg_._307.
- H2O [cytosol] + ATP [cytosol] + L-methionine R-oxide [extracellular] -> ADP [cytosol] + Phosphate [cytosol] + H+ [cytosol] + L-methionine R-oxide [cytosol]. L-methionine R-oxide transport via ABC system, encoded by (1582__SBML_DOTYSBML_DOT__peg_._1347 or 1582__SBML_DOTYSBML_DOT__peg_._1348 or 1582__SBML_DOTYSBML_DOT__peg_._1349 or 1582__SBML_DOTYSBML_DOT__peg_._63) and 1582__SBML_DOTYSBML_DOT__peg_._1345.
- H2O [cytosol] + ATP [cytosol] + Pb [cytosol] -> ADP [cytosol] + Phosphate [cytosol] + H+ [cytosol] + Pb [extracellular]. Lead (Pb+2) ABC transporter, encoded by 1582__SBML_DOTYSBML_DOT__peg_._1074 or 1582__SBML_DOTYSBML_DOT__peg_._152 or 1582__SBML_DOTYSBML_DOT__peg_._242 or 1582__SBML_DOTYSBML_DOT__peg_._555.
- Glycine [extracellular] + H+ [extracellular] <-> Glycine [cytosol] + H+ [cytosol]. glycine transport in/out via proton symport (EC 2.A.3.1.-), encoded by 1582__SBML_DOTYSBML_DOT__peg_._605.
- H2O [cytosol] + ATP [cytosol] + L-alanylglycine [extracellular] -> ADP [cytosol] + Phosphate [cytosol] + H+ [cytosol] + L-alanylglycine [cytosol]. oligopeptide-transporting ATPase (EC 3.6.3.23, 3.A.1.5.-), encoded by (1582__SBML_DOTYSBML_DOT__peg_._1562 or 1582__SBML_DOTYSBML_DOT__peg_._2002 or 1582__SBML_DOTYSBML_DOT__peg_._22) or (1582__SBML_DOTYSBML_DOT__peg_._1560 or 1582__SBML_DOTYSBML_DOT__peg_._1999 or 1582__SBML_DOTYSBML_DOT__peg_._24) or (1582__SBML_DOTYSBML_DOT__peg_._1563 or 1582__SBML_DOTYSBML_DOT__peg_._2001 or 1582__SBML_DOTYSBML_DOT__peg_._23) or (1582__SBML_DOTYSBML_DOT__peg_._1559 or 1582__SBML_DOTYSBML_DOT__peg_._229 or 1582__SBML_DOTYSBML_DOT__peg_._2349 or 1582__SBML_DOTYSBML_DOT__peg_._26 or 1582__SBML_DOTYSBML_DOT__peg_._2871).
- H2O [cytosol] + ATP [cytosol] + ala-L-Thr-L [extracellular] -> ADP [cytosol] + Phosphate [cytosol] + H+ [cytosol] + ala-L-Thr-L [cytosol]. Dipeptide transport via ABC system (ala-thr) (EC 3.A.1.5.-), encoded by (1582__SBML_DOTYSBML_DOT__peg_._1562 or 1582__SBML_DOTYSBML_DOT__peg_._2002 or 1582__SBML_DOTYSBML_DOT__peg_._22) or (1582__SBML_DOTYSBML_DOT__peg_._1560 or 1582__SBML_DOTYSBML_DOT__peg_._1999 or 1582__SBML_DOTYSBML_DOT__peg_._24) or (1582__SBML_DOTYSBML_DOT__peg_._1563 or 1582__SBML_DOTYSBML_DOT__peg_._2001 or 1582__SBML_DOTYSBML_DOT__peg_._23) or (1582__SBML_DOTYSBML_DOT__peg_._1559 or 1582__SBML_DOTYSBML_DOT__peg_._229 or 1582__SBML_DOTYSBML_DOT__peg_._2349 or 1582__SBML_DOTYSBML_DOT__peg_._26 or 1582__SBML_DOTYSBML_DOT__peg_._2871).
- H2O [cytosol] + ATP [cytosol] + ala-L-glu-L [extracellular] -> ADP [cytosol] + Phosphate [cytosol] + H+ [cytosol] + ala-L-glu-L [cytosol]. Dipeptide transport via ABC system (ala-glu) (EC 3.A.1.5.-), encoded by (1582__SBML_DOTYSBML_DOT__peg_._1562 or 1582__SBML_DOTYSBML_DOT__peg_._2002 or 1582__SBML_DOTYSBML_DOT__peg_._22) or (1582__SBML_DOTYSBML_DOT__peg_._1560 or 1582__SBML_DOTYSBML_DOT__peg_._1999 or 1582__SBML_DOTYSBML_DOT__peg_._24) or (1582__SBML_DOTYSBML_DOT__peg_._1563 or 1582__SBML_DOTYSBML_DOT__peg_._2001 or 1582__SBML_DOTYSBML_DOT__peg_._23) or (1582__SBML_DOTYSBML_DOT__peg_._1559 or 1582__SBML_DOTYSBML_DOT__peg_._229 or 1582__SBML_DOTYSBML_DOT__peg_._2349 or 1582__SBML_DOTYSBML_DOT__peg_._26 or 1582__SBML_DOTYSBML_DOT__peg_._2871).
- Phosphoenolpyruvate [cytosol] + Salicin [extracellular] <-> Pyruvate [cytosol] + Salicin-6P [cytosol]. salicin transport via PEP:Pyr PTS, encoded by (1582__SBML_DOTYSBML_DOT__peg_._1124 or 1582__SBML_DOTYSBML_DOT__peg_._2511 or 1582__SBML_DOTYSBML_DOT__peg_._2752) and (1582__SBML_DOTYSBML_DOT__peg_._1124 or 1582__SBML_DOTYSBML_DOT__peg_._2511 or 1582__SBML_DOTYSBML_DOT__peg_._2752) and (1582__SBML_DOTYSBML_DOT__peg_._1124 or 1582__SBML_DOTYSBML_DOT__peg_._2511 or 1582__SBML_DOTYSBML_DOT__peg_._2752) and 1582__SBML_DOTYSBML_DOT__peg_._136.
- Phosphoenolpyruvate [cytosol] + GLUM [extracellular] <-> Pyruvate [cytosol] + D-Glucosamine phosphate [cytosol]. D-glucosamine transport via PEP:Pyr PTS, encoded by 1582__SBML_DOTYSBML_DOT__peg_._136.
- Phosphoenolpyruvate [cytosol] + D-Fructose [extracellular] <-> Pyruvate [cytosol] + D-fructose-1-phosphate [cytosol]. D-fructose transport via PEP:Pyr PTS, encoded by 1582__SBML_DOTYSBML_DOT__peg_._136 and 1582__SBML_DOTYSBML_DOT__peg_._2097 and 1582__SBML_DOTYSBML_DOT__peg_._2097 and 1582__SBML_DOTYSBML_DOT__peg_._2097.
- Phosphoenolpyruvate [cytosol] + D-Mannitol [extracellular] <-> Pyruvate [cytosol] + D-mannitol-1-phosphate [cytosol]. mannitol transport via PEP:Pyr PTS, encoded by 1582__SBML_DOTYSBML_DOT__peg_._136 and 1582__SBML_DOTYSBML_DOT__peg_._265 and 1582__SBML_DOTYSBML_DOT__peg_._267 and 1582__SBML_DOTYSBML_DOT__peg_._267.
- Phosphoenolpyruvate [cytosol] + Maltose [extracellular] <-> Pyruvate [cytosol] + maltose-6-phosphate [cytosol]. maltose transport via PEP:Pyr PTS, encoded by (1582__SBML_DOTYSBML_DOT__peg_._1885 or 1582__SBML_DOTYSBML_DOT__peg_._1886) and (1582__SBML_DOTYSBML_DOT__peg_._1885 or 1582__SBML_DOTYSBML_DOT__peg_._1886) and 1582__SBML_DOTYSBML_DOT__peg_._136.
- Phosphoenolpyruvate [cytosol] + Sucrose [extracellular] <-> Pyruvate [cytosol] + 6-Phosphosucrose [cytosol]. sucrose transport via PEP:Pyr PTS, encoded by 1582__SBML_DOTYSBML_DOT__peg_._136 and 1582__SBML_DOTYSBML_DOT__peg_._2605 and 1582__SBML_DOTYSBML_DOT__peg_._2605.
- Phosphoenolpyruvate [cytosol] + Dulcose [extracellular] <-> Pyruvate [cytosol] + Galactitol 1-phosphate [cytosol]. Galactitol transport via PEP:Pyr PTS, encoded by 1582__SBML_DOTYSBML_DOT__peg_._136 and 1582__SBML_DOTYSBML_DOT__peg_._2436 and 1582__SBML_DOTYSBML_DOT__peg_._2437 and 1582__SBML_DOTYSBML_DOT__peg_._2438.
- Phosphoenolpyruvate [cytosol] + N-Acetyl-D-glucosamine [extracellular] <-> Pyruvate [cytosol] + N-Acetyl-D-glucosamine 6-phosphate [cytosol]. N-Acetyl-D-glucosamine transport via PEP:Pyr PTS, encoded by 1582__SBML_DOTYSBML_DOT__peg_._136.
- Phosphoenolpyruvate [cytosol] + Ursin [extracellular] <-> Pyruvate [cytosol] + Arbutin-6P [cytosol]. arbutin transport via PEP:Pyr PTS, encoded by (1582__SBML_DOTYSBML_DOT__peg_._1124 or 1582__SBML_DOTYSBML_DOT__peg_._2511 or 1582__SBML_DOTYSBML_DOT__peg_._2752) and (1582__SBML_DOTYSBML_DOT__peg_._1124 or 1582__SBML_DOTYSBML_DOT__peg_._2511 or 1582__SBML_DOTYSBML_DOT__peg_._2752) and (1582__SBML_DOTYSBML_DOT__peg_._1124 or 1582__SBML_DOTYSBML_DOT__peg_._2511 or 1582__SBML_DOTYSBML_DOT__peg_._2752) and 1582__SBML_DOTYSBML_DOT__peg_._136.
- Phosphoenolpyruvate [cytosol] + LACT [extracellular] <-> Pyruvate [cytosol] + Lactose-6-phosphate [cytosol]. Lactose transport via PEP:Pyr PTS, encoded by 1582__SBML_DOTYSBML_DOT__peg_._1048 or 1582__SBML_DOTYSBML_DOT__peg_._1046 or 1582__SBML_DOTYSBML_DOT__peg_._1048.
- Phosphoenolpyruvate [cytosol] + Sorbitol [extracellular] <-> Pyruvate [cytosol] + Sorbitol 6-phosphate [cytosol]. D-sorbitol transport via PEP:Pyr PTS, encoded by 1582__SBML_DOTYSBML_DOT__peg_._136 and 1582__SBML_DOTYSBML_DOT__peg_._2419 and 1582__SBML_DOTYSBML_DOT__peg_._2421.
- Phosphoenolpyruvate [cytosol] + D-Mannose [extracellular] <-> Pyruvate [cytosol] + D-mannose-6-phosphate [cytosol]. D-mannose transport via PEP:Pyr PTS, encoded by 1582__SBML_DOTYSBML_DOT__peg_._2380 or ((1582__SBML_DOTYSBML_DOT__peg_._2382 or 1582__SBML_DOTYSBML_DOT__peg_._70) and 1582__SBML_DOTYSBML_DOT__peg_._136 and 1582__SBML_DOTYSBML_DOT__peg_._2381 and 1582__SBML_DOTYSBML_DOT__peg_._2382).
- D-Glucose [extracellular] + Phosphoenolpyruvate [cytosol] <-> Pyruvate [cytosol] + D-glucose-6-phosphate [cytosol]. D-glucose transport via PEP:Pyr PTS, encoded by 1582__SBML_DOTYSBML_DOT__peg_._136 or ((1582__SBML_DOTYSBML_DOT__peg_._1885 or 1582__SBML_DOTYSBML_DOT__peg_._1886) and (1582__SBML_DOTYSBML_DOT__peg_._1885 or 1582__SBML_DOTYSBML_DOT__peg_._1886)).
- Phosphoenolpyruvate [cytosol] + TRHL [extracellular] <-> Pyruvate [cytosol] + Trehalose 6-phosphate [cytosol]. trehalose transport via PEP:Pyr PTS, encoded by 1582__SBML_DOTYSBML_DOT__peg_._136 and 1582__SBML_DOTYSBML_DOT__peg_._693 and 1582__SBML_DOTYSBML_DOT__peg_._693.
- Phosphoenolpyruvate [cytosol] + CELB [extracellular] <-> Pyruvate [cytosol] + cellobiose 6-phoshate [cytosol]. cellobiose transport via PEP:Pyr PTS, encoded by ((1582__SBML_DOTYSBML_DOT__peg_._113 or 1582__SBML_DOTYSBML_DOT__peg_._2371 or 1582__SBML_DOTYSBML_DOT__peg_._321 or 1582__SBML_DOTYSBML_DOT__peg_._35) and (1582__SBML_DOTYSBML_DOT__peg_._115 or 1582__SBML_DOTYSBML_DOT__peg_._116 or 1582__SBML_DOTYSBML_DOT__peg_._2368 or 1582__SBML_DOTYSBML_DOT__peg_._322 or 1582__SBML_DOTYSBML_DOT__peg_._39)) or (1582__SBML_DOTYSBML_DOT__peg_._112 or 1582__SBML_DOTYSBML_DOT__peg_._1181 or 1582__SBML_DOTYSBML_DOT__peg_._2370 or 1582__SBML_DOTYSBML_DOT__peg_._324).
- H2O [cytosol] + ATP [cytosol] + Cd2+ [cytosol] -> ADP [cytosol] + Phosphate [cytosol] + H+ [cytosol] + Cd2+ [extracellular]. Cadmium-translocating P-type ATPase (EC 3.6.3.3, 3.6.3.46, 3.A.3.-.-), encoded by 1582__SBML_DOTYSBML_DOT__peg_._1074 or 1582__SBML_DOTYSBML_DOT__peg_._152 or 1582__SBML_DOTYSBML_DOT__peg_._242 or 1582__SBML_DOTYSBML_DOT__peg_._555.
- H2O [cytosol] + ATP [cytosol] + Glycerol-3-phosphate [extracellular] -> ADP [cytosol] + Phosphate [cytosol] + H+ [cytosol] + Glycerol-3-phosphate [cytosol]. ATP phosphohydrolase (glycerol-3-phosphate-importing) (EC 3.6.3.20, 7.6.2.j), encoded by 1582__SBML_DOTYSBML_DOT__peg_._2317 or 1582__SBML_DOTYSBML_DOT__peg_._2315 or 1582__SBML_DOTYSBML_DOT__peg_._2316.
- H2O [cytosol] -> H2O [extracellular]. H2Ot5, no gene assigned.
- H2O [cytosol] + ATP [cytosol] + Cys-Gly [extracellular] -> ADP [cytosol] + Phosphate [cytosol] + H+ [cytosol] + Cys-Gly [cytosol]. oligopeptide-transporting ATPase (EC 3.6.3.23, 3.A.1.5.-), encoded by (1582__SBML_DOTYSBML_DOT__peg_._1562 or 1582__SBML_DOTYSBML_DOT__peg_._2002 or 1582__SBML_DOTYSBML_DOT__peg_._22) or (1582__SBML_DOTYSBML_DOT__peg_._1560 or 1582__SBML_DOTYSBML_DOT__peg_._1999 or 1582__SBML_DOTYSBML_DOT__peg_._24) or (1582__SBML_DOTYSBML_DOT__peg_._1563 or 1582__SBML_DOTYSBML_DOT__peg_._2001 or 1582__SBML_DOTYSBML_DOT__peg_._23) or (1582__SBML_DOTYSBML_DOT__peg_._1559 or 1582__SBML_DOTYSBML_DOT__peg_._229 or 1582__SBML_DOTYSBML_DOT__peg_._2349 or 1582__SBML_DOTYSBML_DOT__peg_._26 or 1582__SBML_DOTYSBML_DOT__peg_._2871).
- H+ [extracellular] + GLCN [extracellular] <-> H+ [cytosol] + GLCN [cytosol]. D-gluconate transport via proton symport, reversible, encoded by 1582__SBML_DOTYSBML_DOT__peg_._2957.
- NH3 [extracellular] <-> NH3 [cytosol]. Ammonia transport via diffusion, encoded by 1582__SBML_DOTYSBML_DOT__peg_._717.
- H2O [cytosol] + ATP [cytosol] + hexanesulfonate [extracellular] -> ADP [cytosol] + Phosphate [cytosol] + H+ [cytosol] + hexanesulfonate [cytosol]. hexanesulfonate transport via ABC system, encoded by 1582__SBML_DOTYSBML_DOT__peg_._521.
- H2O [cytosol] + ATP [cytosol] + Fe2+ [extracellular] -> ADP [cytosol] + Phosphate [cytosol] + H+ [cytosol] + Fe2+ [cytosol]. iron (II) transport via ABC system, encoded by 1582__SBML_DOTYSBML_DOT__peg_._1330.
- H2O [cytosol] + ATP [cytosol] + Gly-Met [extracellular] -> ADP [cytosol] + Phosphate [cytosol] + H+ [cytosol] + Gly-Met [cytosol]. oligopeptide-transporting ATPase (EC 3.6.3.23, 3.A.1.5.-), encoded by (1582__SBML_DOTYSBML_DOT__peg_._1562 or 1582__SBML_DOTYSBML_DOT__peg_._2002 or 1582__SBML_DOTYSBML_DOT__peg_._22) or (1582__SBML_DOTYSBML_DOT__peg_._1560 or 1582__SBML_DOTYSBML_DOT__peg_._1999 or 1582__SBML_DOTYSBML_DOT__peg_._24) or (1582__SBML_DOTYSBML_DOT__peg_._1563 or 1582__SBML_DOTYSBML_DOT__peg_._2001 or 1582__SBML_DOTYSBML_DOT__peg_._23) or (1582__SBML_DOTYSBML_DOT__peg_._1559 or 1582__SBML_DOTYSBML_DOT__peg_._229 or 1582__SBML_DOTYSBML_DOT__peg_._2349 or 1582__SBML_DOTYSBML_DOT__peg_._26 or 1582__SBML_DOTYSBML_DOT__peg_._2871).
- H2O [cytosol] + ATP [cytosol] + Phosphate [extracellular] <-> ADP [cytosol] + 2 Phosphate [cytosol] + H+ [cytosol]. phosphate-transporting ATPase (EC 3.6.3.27, 3.A.1.7.-, 7.3.2.1), encoded by (1582__SBML_DOTYSBML_DOT__peg_._427 or 1582__SBML_DOTYSBML_DOT__peg_._939) and (1582__SBML_DOTYSBML_DOT__peg_._430 or 1582__SBML_DOTYSBML_DOT__peg_._431) and 1582__SBML_DOTYSBML_DOT__peg_._428 and 1582__SBML_DOTYSBML_DOT__peg_._429.
- H2O [cytosol] + ATP [cytosol] + L-Methionine [extracellular] -> ADP [cytosol] + Phosphate [cytosol] + L-Methionine [cytosol] + H+ [cytosol]. nonpolar-amino-acid-transporting ATPase (EC 3.6.3.22), encoded by (1582__SBML_DOTYSBML_DOT__peg_._1347 or 1582__SBML_DOTYSBML_DOT__peg_._1348 or 1582__SBML_DOTYSBML_DOT__peg_._1349 or 1582__SBML_DOTYSBML_DOT__peg_._63) and 1582__SBML_DOTYSBML_DOT__peg_._1345.
- 0.5 O2 [cytosol] + 2.5 H+ [cytosol] + Ubiquinol-8 [cytosol] -> H2O [cytosol] + 2.5 H+ [extracellular] + Ubiquinone-8 [cytosol]. cytochrome oxidase bo3 (ubiquinol-8: 2.5 protons), encoded by (1582__SBML_DOTYSBML_DOT__peg_._1136 or 1582__SBML_DOTYSBML_DOT__peg_._307) and (1582__SBML_DOTYSBML_DOT__peg_._1137 or 1582__SBML_DOTYSBML_DOT__peg_._307).
- H2O [cytosol] + ATP [cytosol] + Choline sulfate [extracellular] -> ADP [cytosol] + Phosphate [cytosol] + H+ [cytosol] + Choline sulfate [cytosol]. Choline ABC transport, encoded by 1582__SBML_DOTYSBML_DOT__peg_._1070.
- H2O [cytosol] + ATP [cytosol] + Zn2+ [extracellular] -> ADP [cytosol] + Phosphate [cytosol] + Zn2+ [cytosol] + H+ [cytosol]. zinc transport via ABC system (EC 3.A.1.15.-, 7.2.2.s), encoded by 1582__SBML_DOTYSBML_DOT__peg_._1306.
- H2O [cytosol] + ATP [cytosol] + Choline [extracellular] -> ADP [cytosol] + Phosphate [cytosol] + H+ [cytosol] + Choline [cytosol]. choline transport via ABC system, encoded by 1582__SBML_DOTYSBML_DOT__peg_._1070.
- H2O [cytosol] + ATP [cytosol] + ala-L-asp-L [extracellular] -> ADP [cytosol] + Phosphate [cytosol] + H+ [cytosol] + ala-L-asp-L [cytosol]. oligopeptide-transporting ATPase (EC 3.6.3.23, 3.A.1.5.-), encoded by (1582__SBML_DOTYSBML_DOT__peg_._1562 or 1582__SBML_DOTYSBML_DOT__peg_._2002 or 1582__SBML_DOTYSBML_DOT__peg_._22) or (1582__SBML_DOTYSBML_DOT__peg_._1560 or 1582__SBML_DOTYSBML_DOT__peg_._1999 or 1582__SBML_DOTYSBML_DOT__peg_._24) or (1582__SBML_DOTYSBML_DOT__peg_._1563 or 1582__SBML_DOTYSBML_DOT__peg_._2001 or 1582__SBML_DOTYSBML_DOT__peg_._23) or (1582__SBML_DOTYSBML_DOT__peg_._1559 or 1582__SBML_DOTYSBML_DOT__peg_._229 or 1582__SBML_DOTYSBML_DOT__peg_._2349 or 1582__SBML_DOTYSBML_DOT__peg_._26 or 1582__SBML_DOTYSBML_DOT__peg_._2871).
- H+ [extracellular] + Melibiose [extracellular] <-> H+ [cytosol] + Melibiose [cytosol]. melibiose transport in via symport, encoded by 1582__SBML_DOTYSBML_DOT__peg_._1324.
- H2O [cytosol] + ATP [cytosol] + ethanesulfonate [extracellular] -> ADP [cytosol] + Phosphate [cytosol] + H+ [cytosol] + ethanesulfonate [cytosol]. ethanesulfonate transport via ABC system, encoded by 1582__SBML_DOTYSBML_DOT__peg_._521.
- H2O [cytosol] + ATP [cytosol] + Taurine [extracellular] -> ADP [cytosol] + Phosphate [cytosol] + H+ [cytosol] + Taurine [cytosol]. ATP phosphohydrolase (taurine-importing) (EC 3.6.3.36, 3.A.1.17.-), encoded by 1582__SBML_DOTYSBML_DOT__peg_._521.
- H2O [cytosol] + ATP [cytosol] + Gly-Phe [extracellular] -> ADP [cytosol] + Phosphate [cytosol] + H+ [cytosol] + Gly-Phe [cytosol]. Gly-Phe ABC transporters (EC 3.A.1.5.-), encoded by (1582__SBML_DOTYSBML_DOT__peg_._1562 or 1582__SBML_DOTYSBML_DOT__peg_._2002 or 1582__SBML_DOTYSBML_DOT__peg_._22) or (1582__SBML_DOTYSBML_DOT__peg_._1560 or 1582__SBML_DOTYSBML_DOT__peg_._1999 or 1582__SBML_DOTYSBML_DOT__peg_._24) or (1582__SBML_DOTYSBML_DOT__peg_._1563 or 1582__SBML_DOTYSBML_DOT__peg_._2001 or 1582__SBML_DOTYSBML_DOT__peg_._23) or (1582__SBML_DOTYSBML_DOT__peg_._1559 or 1582__SBML_DOTYSBML_DOT__peg_._229 or 1582__SBML_DOTYSBML_DOT__peg_._2349 or 1582__SBML_DOTYSBML_DOT__peg_._26 or 1582__SBML_DOTYSBML_DOT__peg_._2871).
- H+ [extracellular] + D-Serine [extracellular] <-> H+ [cytosol] + D-Serine [cytosol]. D-serine transport via proton symport (EC 2.A.3.1.-), encoded by 1582__SBML_DOTYSBML_DOT__peg_._605.
- L-Serine [extracellular] + H+ [extracellular] <-> L-Serine [cytosol] + H+ [cytosol]. SERt2 (EC 2.A.42.-.-), encoded by 1582__SBML_DOTYSBML_DOT__peg_._605.
- H+ [extracellular] + Xylose [extracellular] <-> H+ [cytosol] + Xylose [cytosol]. D-xylose transport in via proton symport, encoded by 1582__SBML_DOTYSBML_DOT__peg_._2261.
- H2O [cytosol] + ATP [cytosol] + D-Methionine [extracellular] -> ADP [cytosol] + Phosphate [cytosol] + H+ [cytosol] + D-Methionine [cytosol]. D-methionine transport via ABC system (EC 7.4.2.j), encoded by (1582__SBML_DOTYSBML_DOT__peg_._1347 or 1582__SBML_DOTYSBML_DOT__peg_._1348 or 1582__SBML_DOTYSBML_DOT__peg_._1349 or 1582__SBML_DOTYSBML_DOT__peg_._63) and 1582__SBML_DOTYSBML_DOT__peg_._1345.
- H2O [cytosol] + ATP [cytosol] + Butyro-betaine [extracellular] -> ADP [cytosol] + Phosphate [cytosol] + H+ [cytosol] + Butyro-betaine [cytosol]. Butyro-betaine ABC transport, encoded by (1582__SBML_DOTYSBML_DOT__peg_._1825 or 1582__SBML_DOTYSBML_DOT__peg_._2651) and (1582__SBML_DOTYSBML_DOT__peg_._1826 or 1582__SBML_DOTYSBML_DOT__peg_._2649) and (1582__SBML_DOTYSBML_DOT__peg_._1826 or 1582__SBML_DOTYSBML_DOT__peg_._2650).
- H2O [cytosol] + ATP [cytosol] + Gly-Cys [extracellular] -> ADP [cytosol] + Phosphate [cytosol] + H+ [cytosol] + Gly-Cys [cytosol]. Gly-Cys ABC transporters (EC 3.A.1.5.-), encoded by (1582__SBML_DOTYSBML_DOT__peg_._1562 or 1582__SBML_DOTYSBML_DOT__peg_._2002 or 1582__SBML_DOTYSBML_DOT__peg_._22) or (1582__SBML_DOTYSBML_DOT__peg_._1560 or 1582__SBML_DOTYSBML_DOT__peg_._1999 or 1582__SBML_DOTYSBML_DOT__peg_._24) or (1582__SBML_DOTYSBML_DOT__peg_._1563 or 1582__SBML_DOTYSBML_DOT__peg_._2001 or 1582__SBML_DOTYSBML_DOT__peg_._23) or (1582__SBML_DOTYSBML_DOT__peg_._1559 or 1582__SBML_DOTYSBML_DOT__peg_._229 or 1582__SBML_DOTYSBML_DOT__peg_._2349 or 1582__SBML_DOTYSBML_DOT__peg_._26 or 1582__SBML_DOTYSBML_DOT__peg_._2871).
- H+ [extracellular] + XAN [extracellular] <-> H+ [cytosol] + XAN [cytosol]. Xanthine ion-coupled transport (EC 2.A.40.-.-), encoded by 1582__SBML_DOTYSBML_DOT__peg_._2738.
- H2O [cytosol] + ATP [cytosol] + Gly-Gln [extracellular] -> ADP [cytosol] + Phosphate [cytosol] + H+ [cytosol] + Gly-Gln [cytosol]. oligopeptide-transporting ATPase (EC 3.6.3.23, 3.A.1.5.-), encoded by (1582__SBML_DOTYSBML_DOT__peg_._1562 or 1582__SBML_DOTYSBML_DOT__peg_._2002 or 1582__SBML_DOTYSBML_DOT__peg_._22) or (1582__SBML_DOTYSBML_DOT__peg_._1560 or 1582__SBML_DOTYSBML_DOT__peg_._1999 or 1582__SBML_DOTYSBML_DOT__peg_._24) or (1582__SBML_DOTYSBML_DOT__peg_._1563 or 1582__SBML_DOTYSBML_DOT__peg_._2001 or 1582__SBML_DOTYSBML_DOT__peg_._23) or (1582__SBML_DOTYSBML_DOT__peg_._1559 or 1582__SBML_DOTYSBML_DOT__peg_._229 or 1582__SBML_DOTYSBML_DOT__peg_._2349 or 1582__SBML_DOTYSBML_DOT__peg_._26 or 1582__SBML_DOTYSBML_DOT__peg_._2871).
- H+ [extracellular] + Riboflavin [extracellular] <-> H+ [cytosol] + Riboflavin [cytosol]. riboflavin transport in via proton symport, encoded by 1582__SBML_DOTYSBML_DOT__peg_._2122.
- H2O [cytosol] + ATP [cytosol] + Amylotriose [extracellular] -> ADP [cytosol] + Phosphate [cytosol] + H+ [cytosol] + Amylotriose [cytosol]. ATP phosphohydrolase (disaccharide-importing) (EC 3.6.3.18), encoded by 1582__SBML_DOTYSBML_DOT__peg_._649.